EMBL GEMs Acinetobacter radioresistens DSM 6976 NBRC 102413 CIP 103788: Folate Metabolism
Organism: Acinetobacter radioresistens DSM 6976 NBRC 102413 CIP 103788
11 reactions and 12 genes.
The model file names no subsystems; reactions are grouped by the subsystem or pathway that their identifiers have in BiGG, VMH, KEGG or MetaCyc, so a group may be only a fragment of its pathway.

- 7,8-Dihydrofolate + NADP+ <=> NADPH + Folate in the cytosol. Dihydrofolate reductase, encoded by WP_005023315.1.
- Glycolaldehyde + H2O + NAD+ => Glycolate + 2 H+ + NADH in the cytosol. Glycolaldehyde dehydrogenase (EC 1.2.1.21), encoded by WP_005026423.1 or WP_005026633.1 or WP_080633066.1.
- ATP + 2 Amino 4 hydroxy 6 hydroxymethyl 7 8 dihydropteridine => AMP + H+ + 2 Amino 4 hydroxy 6 hydroxymethyl 7 8 dihydropteridine diphosphate in the cytosol. 2-amino-4-hydroxy-6-hydroxymethyldihydropteridine diphosphokinase, encoded by WP_005023499.1.
- 4-Aminobenzoate + 2 Amino 4 hydroxy 6 hydroxymethyl 7 8 dihydropteridine diphosphate => Dihydropteroate + Diphosphate in the cytosol. Dihydropteroate synthase (EC 2.5.1.15), encoded by WP_005025046.1.
- 5,10-Methylenetetrahydrofolate + NADP+ <=> 5,10-Methenyltetrahydrofolate + NADPH in the cytosol. Methylenetetrahydrofolate dehydrogenase (NADP) (EC 1.5.1.5), encoded by folD.
- H2O + 5,10-Methenyltetrahydrofolate <=> 10-Formyltetrahydrofolate + H+ in the cytosol. Methenyltetrahydrofolate cyclohydrolase (EC 3.5.4.9), encoded by folD.
- 10-Formyltetrahydrofolate + H2O => Formate + H+ + 5,6,7,8-Tetrahydrofolate in the cytosol. Formyltetrahydrofolate deformylase (EC 3.5.1.10), encoded by purU.
- H2O + 5,10-Methenyltetrahydrofolate => 5-Formyltetrahydrofolate + H+ in the cytosol. Tetrahydrofolate aminomethyltransferase (EC 2.1.2.10), encoded by glyA.
- 5-Formyltetrahydrofolate + H+ => H2O + 5,10-Methenyltetrahydrofolate in the cytosol. Aminomethyltransferase (EC 2.1.2.10), encoded by WP_005027251.1.
- 5,10-Methylenetetrahydrofolate + NAD+ => 5,10-Methenyltetrahydrofolate + NADH in the cytosol. Methylenetetrahydrofolate dehydrogenase  NAD (EC 1.5.1.15), encoded by WP_005019745.1.
- 2 H+ + 5,10-Methylenetetrahydrofolate + NADPH => 5-Methyltetrahydrofolate + NADP+ in the cytosol. 5 10 methylenetetrahydrofolatereductase  NADPH (EC 1.5.1.20), encoded by metF.